Urea cycle in Bacteroides coprocola M16, DSM 17136
Subsystem of AGORA 1.03 Bacteroides coprocola M16, DSM 17136, a genome-scale metabolic model of Bacteroides coprocola M16, DSM 17136. It holds 6 reactions and 5 genes.

1. N-acetylglutamate synthase, EC 2.3.1.1
   Acetyl-CoA + L-glutamate(1-) => N-acetyl-L-glutamate(2-) + CoA + H+  (cytosol)
   Genes: 470145.6.peg.3554

2. Acetylornithine deacetylase, reversible
   N(2)-acetyl-L-ornithine + H2O <=> acetate + Ornithine  (cytosol)
   Genes: 470145.6.peg.1780

3. ornithine carbamoyltransferase, EC 2.1.3.3
   Carbamoyl phosphate + Ornithine <=> L-citrulline + H+ + phosphate  (cytosol)
   Genes: 470145.6.peg.3316

4. N-acetyl-g-glutamyl-phosphate reductase, EC 1.2.1.38
   2-acetamido-5-oxopentanoate + NADP+ + phosphate <=> N-acetyl-L-gamma-glutamyl phosphate(3-) + H+ + NADPH  (cytosol)
   Genes: 470145.6.peg.3557

5. Arginase, EC 3.5.3.1
   L-argininium(1+) + H2O => Ornithine + Urea  (cytosol)
   Genes: 470145.6.peg.1203

6. L-Glutamate 5-Semialdehyde Dehydratase (Spontaneous)
   L-Glutamate 5-semialdehyde => 1-Pyrroline-5-carboxylate + H2O + H+  (cytosol)